One subsystem of iCN718 strain model 509170.6, a genome-scale metabolic model of Acinetobacter baumannii strain 509170.6: 17 reactions and 11 genes.

- L-Arginine + Succinyl-CoA → CoA + H+ + N2-Succinyl-L-arginine in the cytosol. Arginine succinyltransferase (EC 2.3.1.109), encoded by ABAYE0353.
- 2 H2O + 2 H+ + N2-Succinyl-L-arginine → CO2 + 2 Ammonium + N2-Succinyl-L-ornithine in the cytosol. Succinylarginine dihydrolase (EC 3.5.3.23), encoded by ABAYE0355.
- 2-Oxoglutarate + N2-Succinyl-L-ornithine → L-Glutamate + N2-Succinyl-L-glutamate 5-semialdehyde in the cytosol. Succinylornithine transaminase (EC 2.6.1.81), encoded by ABAYE0352.
- L-Glutamate + H+ + NADH → L-Glutamate 5-semialdehyde + NAD+ + Phosphate in the cytosol. P5CCD, encoded by putA [ABAYE2108].
- H2O + NAD+ + N2-Succinyl-L-glutamate 5-semialdehyde → 2 H+ + NADH + N2-Succinyl-L-glutamate in the cytosol. Succinylglutamic semialdehyde dehydrogenase (EC 1.2.1.71), encoded by ABAYE0354.
- H2O + N2-Succinyl-L-glutamate → L-Glutamate + Succinate in the cytosol. Succinylglutamate desuccinylase (EC 3.5.1.96), encoded by ABAYE0356.
- L-Arginine + ATP C10H12N5O13P3 + TRNA(Arg) ⇌ AMP C10H12N5O7P + L-Arginyl-tRNA(Arg) + Diphosphate in the cytosol. Arginyl-tRNA synthetase (EC 6.1.1.19), encoded by ABAYE3732.
- FAD + L-Proline → 1-Pyrroline-5-carboxylate + FADH2 + H+ in the cytosol. Proline dehydrogenase (EC 1.5.-.-, 1.5.99.8), encoded by putA [ABAYE2108].
- 1-Pyrroline-5-carboxylate + 2 H2O + NAD+ → L-Glutamate + H+ + NADH in the cytosol. 1-pyrroline-5-carboxylate dehydrogenase (EC 1.2.1.88, 1.5.1.12), encoded by putA [ABAYE2108].
- ATP C10H12N5O13P3 + L-Proline + TRNA(Pro) → AMP C10H12N5O7P + Diphosphate + L-Prolyl-tRNA(Pro) in the cytosol. Prolyl-tRNA synthetase (EC 6.1.1.15), encoded by ABAYE0663.
- L 1 Pyrroline 3 hydroxy 5 carboxylate C5H6NO3 + 2 H2O + NAD+ → L erythro 4 Hydroxyglutamate C5H8NO5 + H+ + NADH in the cytosol. L-1-pyrroline-3-hydroxy-5-carboxylate dehydrogenase (EC 1.2.1.88, 1.5.1, 1.5.1.12), encoded by putA [ABAYE2108].
- 2-Oxoglutarate + L erythro 4 Hydroxyglutamate C5H8NO5 → 4 Hydroxy 2 oxoglutarate C5H4O6 + L-Glutamate in the cytosol. L erythro 4 Hydroxyglutamate2 oxoglutarate aminotransferase (EC 2.6.1.23), encoded by ABAYE0951.
- L erythro 4 Hydroxyglutamate C5H8NO5 + NAD+ ⇌ L 4 Hydroxyglutamate semialdehyde + NADH in the cytosol. P5CDEG, encoded by putA [ABAYE2108].
- L 1 Pyrroline 3 hydroxy 5 carboxylate C5H6NO3 + NADH → Trans 4 Hydroxy L proline + NAD+ in the cytosol. PY5CCR, encoded by ABAYE3151.
- L 1 Pyrroline 3 hydroxy 5 carboxylate C5H6NO3 + NADPH → Trans 4 Hydroxy L proline + NADP+ in the cytosol. PY5CCR2, encoded by ABAYE3151.
- L 1 Pyrroline 3 hydroxy 5 carboxylate C5H6NO3 + 2 H2O + NADP+ → L erythro 4 Hydroxyglutamate C5H8NO5 + H+ + NADPH in the cytosol. PY5CDHE, encoded by putA [ABAYE2108].
- Creatinine + H2O ⇌ Sarcosine + Urea CH4N2O in the cytosol. CADH, encoded by p3ABAYE0029.

Subsystem: Arginine and proline metabolism